Cardiolipin Biosynthesis CL(14:0/14:0/i-14:0/i-22:0) (SMP0199215)

Organism: Homo sapiens
Category: Metabolic

Summary
Cardiolipin (CL) is an important component of the inner mitochondrial membrane where it constitutes about 20% of the total lipid composition. It is essential for the optimal function of numerous enzymes that are involved in mitochondrial energy metabolism (Wikipedia). Cardiolipin biosynthesis occurs mainly in the mitochondria, but there also exists an alternative synthesis route for CDP-diacylglycerol that takes place in the endoplasmic reticulum. This second route may supplement this pathway. All membrane-localized enzymes are coloured dark green in the image. First, dihydroxyacetone phosphate (or glycerone phosphate) from glycolysis is used by the cytosolic enzyme glycerol-3-phosphate dehydrogenase [NAD(+)] to synthesize sn-glycerol 3-phosphate. Second, the mitochondrial outer membrane enzyme glycerol-3-phosphate acyltransferase esterifies an acyl-group to the sn-1 position of sn-glycerol 3-phosphate to form 1-acyl-sn-glycerol 3-phosphate (lysophosphatidic acid or LPA). Third, the enzyme 1-acyl-sn-glycerol-3-phosphate acyltransferase converts LPA into phosphatidic acid (PA or 1,2-diacyl-sn-glycerol 3-phosphate) by esterifying an acyl-group to the sn-2 position of the glycerol backbone. PA is then transferred to the inner mitochondrial membrane to continue cardiolipin synthesis. Fourth, magnesium-dependent phosphatidate cytidylyltransferase catalyzes the conversion of PA into CDP-diacylglycerol. Fifth, CDP-diacylglycerol--glycerol-3-phosphate 3-phosphatidyltransferase synthesizes phosphatidylglycerophosphate (PGP). Sixth, phosphatidylglycerophosphatase and protein-tyrosine phosphatase dephosphorylates PGP to form phosphatidylglycerol (PG). Last, cardiolipin synthase catalyzes the synthesis of cardiolipin by transferring a phosphatidyl group from a second CDP-diacylglycerol to PG. It requires a divalent metal cation cofactor.

Reactions among these elements
1. Dihydroxyacetone phosphate + NADH => Glycerol 3-phosphate + NAD; catalyst: Glycerol-3-phosphate dehydrogenase [NAD(+)], cytoplasmic (GPD1)
2. CDP-DG(14:0/14:0) + Glycerol 3-phosphate => PGP(14:0/14:0) + Cytidine monophosphate; catalyst: CDP-diacylglycerol--glycerol-3-phosphate 3-phosphatidyltransferase, mitochondrial
3. Tetradecanoyl-CoA  + Glycerol 3-phosphate => Coenzyme A + LysoPA(14:0/0:0); catalyst: Glycerol-3-phosphate acyltransferase (GPAM), glycerol-3-phosphate acyltransferase
4. LysoPA(14:0/0:0) + Tetradecanoyl-CoA  => Coenzyme A + PA(14:0/14:0); catalyst: 1-Acyl-sn-glycerol-3-phosphate acyltransferase epsilon

Proteins
Glycerol-3-phosphate dehydrogenase [NAD(+)], cytoplasmic (GPD1, P21695); 1-Acyl-sn-glycerol-3-phosphate acyltransferase epsilon (AGPAT5, Q9NUQ2); Phosphatidate cytidylyltransferase 2 (CDS2, O95674); CDP-diacylglycerol--glycerol-3-phosphate 3-phosphatidyltransferase, mitochondrial (PGS1, Q32NB8); Phosphatidylglycerophosphatase and protein-tyrosine phosphatase 1 (PTPMT1, Q8WUK0); Cardiolipin synthase (CRLS1, Q9UJA2); Glycerol-3-phosphate acyltransferase

Genes in the diagram
GPAM

Metabolites
CDP-DG(14:0/14:0); CDP-DG(i-14:0/i-22:0); Coenzyme A; Cytidine monophosphate; Cytidine triphosphate; Dihydroxyacetone phosphate; Glycerol 3-phosphate; Hydrogen Ion; LysoPA(14:0/0:0); NAD; NADH; PA(14:0/14:0); PG(16:0/16:0); PGP(14:0/14:0); Phosphate; Pyrophosphate; Tetradecanoyl-CoA ; Water

References
PMID 16678169, PMID 21173190, PMID 22409430, PMID 16460752, PMID 24549054, PMID 7772607, PMID 14702039, PMID 17974005